De Novo Triacylglycerol Biosynthesis TG(22:0/20:4(8Z,11Z,14Z,17Z)/18:3(6Z,9Z,12Z)) (PW136027)

Organism: Mus musculus
Category: Metabolic
Propagated by homology from PW020870

Description:
A triglyceride (TG, triacylglycerol, TAG, or triacylglyceride) is an ester derived from glycerol and three fatty acids. Triglycerides are the main constituents of body fat in humans and other animals, as well as vegetable fat. They are also present in the blood to enable the bidirectional transference of adipose fat and blood glucose from the liver, and are a major component of human skin oils. (Wikipedia) De novo biosynthesis of triglycerides is also known as the phosphatidic acid pathway, and it is mainly associated with the liver and adipose tissue. All membrane-localized enzymes are coloured dark green in the image. First, dihydroxyacetone phosphate (or glycerone phosphate) from glycolysis is used by the cytosolic enzyme glycerol-3-phosphate dehydrogenase [NAD(+)] to synthesize sn-glycerol 3-phosphate. Second, the mitochondrial outer membrane enzyme glycerol-3-phosphate acyltransferase esterifies an acyl-group to the sn-1 position of sn-glycerol 3-phosphate to form 1-acyl-sn-glycerol 3-phosphate (lysophosphatidic acid or LPA). The next three steps are localized to the endoplasmic reticulum membrane. The enzyme 1-acyl-sn-glycerol-3-phosphate acyltransferase converts LPA into phosphatidic acid (1,2-diacyl-sn-glycerol 3-phosphate) by esterifying an acyl-group to the sn-2 position of the glycerol backbone. Next, magnesium-dependent phosphatidate phosphatase catalyzes the conversion of phosphatidic acid into diacylglycerol. Last, the enzyme diacylglycerol O-acyltransferase synthesizes triacylglycerol from diacylglycerol and a fatty acyl-CoA.

Proteins:
Glycerol-3-phosphate dehydrogenase [NAD(+)], cytoplasmic (Gpd1, P13707)

Metabolites:
Coenzyme A; DG(22:0/20:4(8Z,11Z,14Z,17Z)/0:0); Dihydroxyacetone phosphate; Docosanoyl-CoA; Eicosatetraenoyl-CoA; Glycerol 3-phosphate; Hydrogen Ion; LysoPA(22:0/0:0); NAD; NADH; PA(22:0/20:4(8Z,11Z,14Z,17Z)); Phosphate; TG(22:0/20:4(8Z,11Z,14Z,17Z)/18:3(6Z,9Z,12Z)); Water; γ-Linolenoyl-CoA

Reactions among these elements:
1. Dihydroxyacetone phosphate + NADH => Glycerol 3-phosphate + NAD; enzyme: Glycerol-3-phosphate dehydrogenase [NAD(+)], cytoplasmic (Gpd1)
2. Docosanoyl-CoA + Glycerol 3-phosphate => Coenzyme A + LysoPA(22:0/0:0); enzyme: Glycerol-3-phosphate acyltransferase (Gpam)
3. LysoPA(22:0/0:0) + Eicosatetraenoyl-CoA => Coenzyme A + PA(22:0/20:4(8Z,11Z,14Z,17Z)); enzyme: 1-Acyl-sn-glycerol-3-phosphate acyltransferase
4. PA(22:0/20:4(8Z,11Z,14Z,17Z)) + Water => DG(22:0/20:4(8Z,11Z,14Z,17Z)/0:0) + Phosphate; enzyme: Phosphatidate phosphatase
5. DG(22:0/20:4(8Z,11Z,14Z,17Z)/0:0) + γ-Linolenoyl-CoA => TG(22:0/20:4(8Z,11Z,14Z,17Z)/18:3(6Z,9Z,12Z)) + Coenzyme A; enzyme: Diacylglycerol O-acyltransferase